AGORA2 Streptococcus pneumoniae GA60190: Vitamin B6 metabolism
Organism: Streptococcus pneumoniae GA60190
3 reactions and 4 genes.

1. 4-Hydroxy-L-threonine synthase (4HTHRS), EC 4.2.3.1
   H2O + O-Phospho-4-hydroxy-L-threonine -> 4-Hydroxy-L-threonine + phosphate  (cytosol)
   Genes: CN14_RS12765

2. Erythrose 4-phosphate dehydrogenase (E4PD), EC 1.2.1.72
   D-Erythrose 4-phosphate + H2O + NAD+ <-> 4-Phospho-D-erythronate + 2 H+ + NADH  (cytosol)
   Genes: 1105120.3.1928.peg

3. Pyridoxine biosynthesis glutamine amidotransferase (PLPS), EC 2.4.2.-
   Glyceraldehyde 3-phosphate + L-glutamine + D-ribulose 5-phosphate(2-) -> L-glutamate + 3 H2O + H+ + phosphate + Pyridoxal 5-phosphate  (cytosol)
   Genes: CN14_RS09760 or CN14_RS09765